NAD Metabolism in an organism or community that the file does not name
Subsystem of SRR9274703.asm1 (Gibbons-Lab/2021_microbiome_course_data), a genome-scale metabolic model of an organism or community that the file does not name. It holds 6 reactions and 4 genes.
The model file names no subsystems; reactions are grouped by the subsystem or pathway that their identifiers have in BiGG, VMH, KEGG or MetaCyc, so a group may be only a fragment of its pathway.

reaction | equation | compartment | EC | gene rule | PMID
DNADDP: Deamino-NAD+ nucleotidohydrolase | Deamino-NAD+ + H2O => AMP + 2 H+ + Nicotinate D-ribonucleotide | cytosol | 3.6.1.22, 3.6.1.9 | k141_62_139 | -
NT5C: 5'-nucleotidase | H2O + Nicotinate D-ribonucleotide => Nicotinate D-ribonucleoside + Phosphate | cytosol | 3.1.3.-, 3.1.3.5 | k141_128_6 | -
NADS2: Nicotinate-mononucleotide adenylyltransferase | ATP + Deamino-NAD+ + L-Glutamine + H2O => AMP + L-Glutamate + H+ + NAD+ + Diphosphate | cytosol | 6.3.5.1 | k141_76_36 | -
NMNHYD: Nicotinamide ribonucleotide phosphohydrolase | H2O + NMN => Phosphate + N Ribosylnicotinamide | cytosol | 3.1.3.-, 3.1.3.5 | k141_128_6 | -
PNP: Purine nucleoside phosphorylase | Phosphate + N Ribosylnicotinamide <=> H+ + Nicotinamide + Alpha-D-Ribose 1-phosphate | cytosol | 2.4.2.1 | k141_51_3 | -
NP1: Nucleotide phosphatase | H+ + Nicotinate + Alpha-D-Ribose 1-phosphate => Nicotinate D-ribonucleoside + Phosphate | cytosol | 2.4.2.1 | k141_51_3 | -

Genes: k141_62_139, k141_76_36, k141_128_6, k141_51_3